# Biosynthesis of cofactors - Ailuropoda melanoleuca (giant panda)
KEGG pathway aml01240
Organism: Ailuropoda melanoleuca (giant panda) (Eukaryotes > Animals > Mammals > Carnivora)
Projected from a reference pathway through KEGG orthologs, so not all of it need apply to this organism.
Class: Pathway map

## Heme biosynthesis, animals and fungi, glycine => heme (module M00868, complete in this genome)
1. Glycine => 5-Aminolevulinate. Succinyl-CoA + Glycine <=> 5-Aminolevulinate + CoA + CO2 (R00830, EC 2.3.1.37). Catalysed by 5-aminolevulinate synthase: ALAS1 (100473179), ALAS2 (100484665).
2. 5-Aminolevulinate => Porphobilinogen. 2 5-Aminolevulinate <=> Porphobilinogen + 2 H2O (R00036, EC 4.2.1.24). Catalysed by porphobilinogen synthase: ALAD (100475381).
3. Porphobilinogen => Hydroxymethylbilane. 4 Porphobilinogen + H2O <=> Hydroxymethylbilane + 4 Ammonia (R00084, EC 2.5.1.61). Catalysed by hydroxymethylbilane synthase: HMBS (100463865).
4. Hydroxymethylbilane => Uroporphyrinogen III. Hydroxymethylbilane <=> Uroporphyrinogen III + H2O (R03165, EC 4.2.1.75). Catalysed by uroporphyrinogen-III synthase: UROS (100466070).
5. Uroporphyrinogen III => Coproporphyrinogen III. Uroporphyrinogen III <=> Coproporphyrinogen III + 4 CO2 (R03197, EC 4.1.1.37). Catalysed by uroporphyrinogen decarboxylase: UROD (100464829).
6. Coproporphyrinogen III => Protoporphyrinogen IX. Coproporphyrinogen III + Oxygen <=> Protoporphyrinogen IX + 2 CO2 + 2 H2O (R03220, EC 1.3.3.3). Catalysed by coproporphyrinogen III oxidase: CPOX (100482118).
7. Protoporphyrinogen IX => Protoporphyrin. Protoporphyrinogen IX + 3 Oxygen <=> Protoporphyrin + 3 Hydrogen peroxide (R03222, EC 1.3.3.4). Catalysed by protoporphyrinogen/coproporphyrinogen III oxidase: PPOX (100482969).
8. Protoporphyrin => Heme. Protoporphyrin + Fe2+ <=> Heme + 2 H+ (R00310, EC 4.98.1.1). Catalysed by protoporphyrin/coproporphyrin ferrochelatase: FECH (100480848).

## NAD biosynthesis, tryptophan => quinolinate => NAD (module M00912, complete in this genome)
1. L-Tryptophan => L-Formylkynurenine. L-Tryptophan + Oxygen <=> L-Formylkynurenine (R00678, EC 1.13.11.11, 1.13.11.52). Catalysed by tryptophan 2,3-dioxygenase: TDO2 (100481612); indoleamine 2,3-dioxygenase: IDO2 (100480334), IDO1 (100480587).
2. L-Formylkynurenine => L-Kynurenine. L-Formylkynurenine + H2O <=> Formate + L-Kynurenine (R01959, EC 3.5.1.9). Catalysed by arylformamidase: AFMID (100479576).
3. L-Kynurenine => 3-Hydroxy-L-kynurenine. L-Kynurenine + Oxygen + NADPH + H+ <=> 3-Hydroxy-L-kynurenine + NADP+ + H2O (R01960, EC 1.14.13.9). Catalysed by kynurenine 3-monooxygenase: KMO (100475877).
4. 3-Hydroxy-L-kynurenine => 3-Hydroxyanthranilate. 3-Hydroxy-L-kynurenine + H2O <=> 3-Hydroxyanthranilate + L-Alanine (R02668, EC 3.7.1.3). Catalysed by kynureninase: KYNU (100465663).
5. 3-Hydroxyanthranilate => 2-Amino-3-carboxymuconate semialdehyde. 3-Hydroxyanthranilate + Oxygen <=> 2-Amino-3-carboxymuconate semialdehyde (R02665, EC 1.13.11.6). Catalysed by 3-hydroxyanthranilate 3,4-dioxygenase: HAAO (100474771).
6. 2-Amino-3-carboxymuconate semialdehyde => Quinolinate. Quinolinate + H2O <=> 2-Amino-3-carboxymuconate semialdehyde (R04293). Non-enzymatic.
7. Quinolinate => Nicotinate D-ribonucleotide. Nicotinate D-ribonucleotide + Diphosphate + CO2 <=> Quinolinate + 5-Phospho-alpha-D-ribose 1-diphosphate (R03348, EC 2.4.2.19). Catalysed by nicotinate-nucleotide pyrophosphorylase (carboxylating): QPRT (100465523).
8. Nicotinate D-ribonucleotide => Deamino-NAD+. ATP + Nicotinate D-ribonucleotide <=> Diphosphate + Deamino-NAD+ (R03005, EC 2.7.7.1, 2.7.7.18). Catalysed by nicotinamide mononucleotide adenylyltransferase: NMNAT2 (100475334), NMNAT1 (100480336), NMNAT3 (100481112).
9. Deamino-NAD+ => NAD+. ATP + Deamino-NAD+ + L-Glutamine + H2O <=> AMP + Diphosphate + NAD+ + L-Glutamate (R00257, EC 6.3.5.1). Catalysed by NAD+ synthase (glutamine-hydrolysing): NADSYN1 (100468506).

## Ubiquinone biosynthesis, eukaryotes, 4-hydroxybenzoate + polyprenyl-PP => ubiquinone (module M00128, complete in this genome)
1. 4-Hydroxybenzoate + all-trans-Polyprenyl diphosphate => 4-Hydroxy-3-polyprenylbenzoate. all-trans-Polyprenyl diphosphate + 4-Hydroxybenzoate <=> 4-Hydroxy-3-polyprenylbenzoate + Diphosphate (R05000, EC 2.5.1.39). Catalysed by 4-hydroxybenzoate polyprenyltransferase: COQ2 (100471159).
2. 4-Hydroxy-3-polyprenylbenzoate => 3,4-Dihydroxy-5-polyprenylbenzoate. 4-Hydroxy-3-polyprenylbenzoate + 2 Reduced [2Fe-2S] ferredoxin + Oxygen + 2 H+ <=> 3,4-Dihydroxy-5-polyprenylbenzoate + 2 Oxidized [2Fe-2S] ferredoxin + H2O (R08770, EC 1.14.15.45). Catalysed by 4-hydroxy-3-polyprenylbenzoate 5-hydroxylase / 2-methoxy-6-polyprenylphenol 4-hydroxylase: COQ6 (100479717).
3. 3,4-Dihydroxy-5-polyprenylbenzoate => 3-Methoxy-4-hydroxy-5-polyprenylbenzoate. 3,4-Dihydroxy-5-polyprenylbenzoate + S-Adenosyl-L-methionine <=> 3-Methoxy-4-hydroxy-5-polyprenylbenzoate + S-Adenosyl-L-homocysteine (R08771, EC 2.1.1.114). Catalysed by polyprenyldihydroxybenzoate methyltransferase / 3-demethylubiquinol 3-O-methyltransferase: COQ3 (100467925).
4. 3-Methoxy-4-hydroxy-5-polyprenylbenzoate => 2-Polyprenyl-6-methoxyphenol. 3-Methoxy-4-hydroxy-5-polyprenylbenzoate <=> 2-Polyprenyl-6-methoxyphenol + CO2 (R08772, EC 4.1.1.130). Catalysed by 4-hydroxy-3-methoxy-5-polyprenylbenzoate decarboxylase: COQ4 (100470921).
5. 2-Polyprenyl-6-methoxyphenol => 2-Methoxy-6-all-trans-polyprenyl-1,4-benzoquinol. 2-Polyprenyl-6-methoxyphenol + 2 Reduced [2Fe-2S] ferredoxin + Oxygen + 2 H+ <=> 2-Methoxy-6-all-trans-polyprenyl-1,4-benzoquinol + 2 Oxidized [2Fe-2S] ferredoxin + H2O (R13426, EC 1.14.15.46). Catalysed by 4-hydroxy-3-polyprenylbenzoate 5-hydroxylase / 2-methoxy-6-polyprenylphenol 4-hydroxylase: COQ6.
6. 2-Methoxy-6-all-trans-polyprenyl-1,4-benzoquinol => 5-Methoxy-2-methyl-3-(all-trans-polyprenyl)benzene-1,4-diol. S-Adenosyl-L-methionine + 2-Methoxy-6-all-trans-polyprenyl-1,4-benzoquinol <=> S-Adenosyl-L-homocysteine + 5-Methoxy-2-methyl-3-(all-trans-polyprenyl)benzene-1,4-diol (R09737, EC 2.1.1.201). Catalysed by 2-methoxy-6-polyprenyl-1,4-benzoquinol methylase: COQ5 (100478122).
7. 5-Methoxy-2-methyl-3-(all-trans-polyprenyl)benzene-1,4-diol => 2-Polyprenyl-3-methyl-6-methoxy-1,4-benzoquinone. Reaction R13456. No gene is listed for this step.
8. 2-Polyprenyl-3-methyl-6-methoxy-1,4-benzoquinone => 2-Polyprenyl-3-methyl-5-hydroxy-6-methoxy-1,4-benzoquinone. 2-Polyprenyl-3-methyl-6-methoxy-1,4-benzoquinone + NADH + Oxygen <=> 2-Polyprenyl-3-methyl-5-hydroxy-6-methoxy-1,4-benzoquinone + NAD+ + H2O (R13408, EC 1.14.13.253). Catalysed by 3-demethoxyubiquinone 3-hydroxylase (NADH): COQ7 (100476648).
9. 2-Polyprenyl-3-methyl-5-hydroxy-6-methoxy-1,4-benzoquinone => Ubiquinone. 2-Polyprenyl-3-methyl-5-hydroxy-6-methoxy-1,4-benzoquinone + S-Adenosyl-L-methionine <=> Ubiquinone + S-Adenosyl-L-homocysteine (R08781, EC 2.1.1.64). Catalysed by polyprenyldihydroxybenzoate methyltransferase / 3-demethylubiquinol 3-O-methyltransferase: COQ3.

## Ascorbate biosynthesis, animals, glucose-1P => ascorbate (module M00129, complete in this genome)
1. D-Glucose 1-phosphate => UDP-glucose. UTP + D-Glucose 1-phosphate <=> Diphosphate + UDP-glucose (R00289, EC 2.7.7.9). Catalysed by UTP--glucose-1-phosphate uridylyltransferase: UGP2 (100484294).
2. UDP-glucose => UDP-glucuronate. UDP-glucose + H2O + 2 NAD+ <=> UDP-glucuronate + 2 NADH + 2 H+ (R00286, EC 1.1.1.22). Catalysed by UDPglucose 6-dehydrogenase: UGDH (100466428).
3. UDP-glucuronate => beta-D-Glucuronoside. UDP-glucuronate + ROH <=> UDP + beta-D-Glucuronoside (R01383, EC 2.4.1.17). Catalysed by glucuronosyltransferase: 100464709, 100464961, 100466123, 100469290, UGT1A6 (100481084), UGT2A1 (105242144).
4. beta-D-Glucuronoside => D-Glucuronate. H2O + beta-D-Glucuronoside <=> D-Glucuronate + Alcohol (R01478, EC 3.2.1.31). Catalysed by beta-glucuronidase: GUSB (100476914).
5. D-Glucuronate => L-Gulonate. L-Gulonate + NADP+ <=> D-Glucuronate + NADPH + H+ (R01481, EC 1.1.1.2). Catalysed by alcohol dehydrogenase (NADP+): AKR1A1 (100466911).
6. L-Gulonate => L-Gulono-1,4-lactone. L-Gulono-1,4-lactone + H2O <=> L-Gulonate (R02933, EC 3.1.1.17). Catalysed by gluconolactonase: RGN (100467773).
7. L-Gulono-1,4-lactone => Ascorbate. L-Gulono-1,4-lactone + Oxygen <=> L-xylo-Hexulonolactone + Hydrogen peroxide (R03184, EC 1.1.3.8). Catalysed by L-gulonolactone oxidase: 100478547. Then: Ascorbate <=> L-xylo-Hexulonolactone (R00647). Non-enzymatic. Alternatively: L-Gulono-1,4-lactone + Oxygen <=> Ascorbate + Hydrogen peroxide (R10053, EC 1.1.3.8). Catalysed by L-gulonolactone oxidase: 100478547.

## Adenine ribonucleotide biosynthesis, IMP => ADP,ATP (module M00049, complete in this genome)
1. IMP => N6-(1,2-Dicarboxyethyl)-AMP. GTP + IMP + L-Aspartate <=> GDP + Orthophosphate + N6-(1,2-Dicarboxyethyl)-AMP (R01135, EC 6.3.4.4). Catalysed by adenylosuccinate synthase: ADSS1 (100467024), ADSS2 (100478474).
2. N6-(1,2-Dicarboxyethyl)-AMP => AMP. N6-(1,2-Dicarboxyethyl)-AMP <=> Fumarate + AMP (R01083, EC 4.3.2.2). Catalysed by adenylosuccinate lyase: ADSL (105235509).
3. AMP => ADP. ATP + AMP <=> 2 ADP (R00127, EC 2.7.4.3). Catalysed by adenylate kinase: 100469362, AK4 (100472948), 100474078, AK5 (100474904), AK2 (100475159), AK1 (100480313), AK7 (100481874); adenylate kinase: AK6 (100464399); adenylate/nucleoside-diphosphate kinase: AK9 (100479758). Alternatively: Nucleoside triphosphate + AMP <=> NDP + ADP (R00333, EC 2.7.4.10). Catalysed by nucleoside-triphosphate--adenylate kinase: AK3 (100464676), 100475651.
4. ADP => ATP. ATP + NDP <=> ADP + Nucleoside triphosphate (R00331, EC 2.7.4.6). Catalysed by nucleoside-diphosphate kinase: 100463597, NME7 (100468828), NME6 (100480197), NME4 (100481752), NME5 (100481934), 105240580, 117799288, 117799377; adenylate/nucleoside-diphosphate kinase: AK9.

## Pyrimidine ribonucleotide biosynthesis, UMP => UDP/UTP,CDP/CTP (module M00052, complete in this genome)
1. UMP <=> UDP. ATP + UMP <=> ADP + UDP (R00158, EC 2.7.4.14). Catalysed by UMP-CMP kinase: CMPK1 (100471225); UMP-CMP kinase 2, mitochondrial: CMPK2 (100464422).
2. UDP <=> UTP. ATP + UDP <=> ADP + UTP (R00156, EC 2.7.4.6). Catalysed by nucleoside-diphosphate kinase: 100463597, NME7, NME6, NME4, NME5, 105240580, 117799288, 117799377; adenylate/nucleoside-diphosphate kinase: AK9.
3. UTP => CTP. ATP + UTP + Ammonia <=> ADP + Orthophosphate + CTP (R00571, EC 6.3.4.2). Catalysed by CTP synthase: CTPS2 (100467998), CTPS1 (100471809). Alternatively: ATP + UTP + L-Glutamine + H2O <=> ADP + Orthophosphate + CTP + L-Glutamate (R00573, EC 6.3.4.2). Catalysed by CTP synthase: CTPS2, CTPS1.
4. CTP <=> CDP. ATP + CDP <=> ADP + CTP (R00570, EC 2.7.4.6). Catalysed by nucleoside-diphosphate kinase: 100463597, NME7, NME6, NME4, NME5, 105240580, 117799288, 117799377; adenylate/nucleoside-diphosphate kinase: AK9.

## C1-unit interconversion, eukaryotes (module M00141, complete in this genome)
1. Tetrahydrofolate => 5,10-Methylenetetrahydrofolate. 5,10-Methylenetetrahydrofolate + Glycine + H2O <=> Tetrahydrofolate + L-Serine (R00945, EC 2.1.2.1). Catalysed by glycine hydroxymethyltransferase: SHMT1 (100471874), SHMT2 (100476703).
2. 5,10-Methylenetetrahydrofolate <=> 5,10-Methenyltetrahydrofolate. 5,10-Methylenetetrahydrofolate + NADP+ <=> 5,10-Methenyltetrahydrofolate + NADPH (R01220, EC 1.5.1.5). Catalysed by methylenetetrahydrofolate dehydrogenase (NADP+) / methenyltetrahydrofolate cyclohydrolase / formyltetrahydrofolate synthetase: MTHFD1 (100467466). Alternatively: 5,10-Methylenetetrahydrofolate + NAD+ <=> 5,10-Methenyltetrahydrofolate + NADH (R01218, EC 1.5.1.15). Catalysed by methylenetetrahydrofolate dehydrogenase(NAD+) / 5,10-methenyltetrahydrofolate cyclohydrolase: MTHFD2L (100463985), MTHFD2 (100475974).
3. 5,10-Methenyltetrahydrofolate <=> 10-Formyltetrahydrofolate. 5,10-Methenyltetrahydrofolate + H2O <=> 10-Formyltetrahydrofolate + H+ (R01655, EC 3.5.4.9). Catalysed by methylenetetrahydrofolate dehydrogenase (NADP+) / methenyltetrahydrofolate cyclohydrolase / formyltetrahydrofolate synthetase: MTHFD1; methylenetetrahydrofolate dehydrogenase(NAD+) / 5,10-methenyltetrahydrofolate cyclohydrolase: MTHFD2L, MTHFD2.
4. 10-Formyltetrahydrofolate => Tetrahydrofolate. Tetrahydrofolate + Formate + ATP <=> ADP + Orthophosphate + 10-Formyltetrahydrofolate (R00943, EC 6.3.4.3). Catalysed by methylenetetrahydrofolate dehydrogenase (NADP+) / methenyltetrahydrofolate cyclohydrolase / formyltetrahydrofolate synthetase: MTHFD1; monofunctional C1-tetrahydrofolate synthase, mitochondrial: MTHFD1L (100477350).

## Coenzyme A biosynthesis, pantothenate => CoA (module M00120, complete in this genome)
1. Pantothenate => D-4'-Phosphopantothenate. ATP + Pantothenate <=> ADP + D-4'-Phosphopantothenate (R03018, EC 2.7.1.33). Catalysed by type II pantothenate kinase: PANK1 (100465827), PANK2 (100467070), PANK4 (100474061), PANK3 (100479827).
2. D-4'-Phosphopantothenate => (R)-4'-Phosphopantothenoyl-L-cysteine. ATP + D-4'-Phosphopantothenate + L-Cysteine <=> AMP + Diphosphate + (R)-4'-Phosphopantothenoyl-L-cysteine (R04230, EC 6.3.2.51). Catalysed by phosphopantothenate---cysteine ligase (ATP): PPCS (100472297).
3. (R)-4'-Phosphopantothenoyl-L-cysteine => Pantetheine 4'-phosphate. (R)-4'-Phosphopantothenoyl-L-cysteine <=> Pantetheine 4'-phosphate + CO2 (R03269, EC 4.1.1.36). Catalysed by phosphopantothenoylcysteine decarboxylase: PPCDC (100470955).
4. Pantetheine 4'-phosphate => Dephospho-CoA. ATP + Pantetheine 4'-phosphate <=> Diphosphate + Dephospho-CoA (R03035, EC 2.7.7.3). Catalysed by phosphopantetheine adenylyltransferase / dephospho-CoA kinase: COASY (100479996).
5. Dephospho-CoA => CoA. ATP + Dephospho-CoA <=> ADP + CoA (R00130, EC 2.7.1.24). Catalysed by phosphopantetheine adenylyltransferase / dephospho-CoA kinase: COASY.

## Molybdenum cofactor biosynthesis, GTP => molybdenum cofactor (module M00880, complete in this genome)
1. GTP => (8S)-3',8-Cyclo-7,8-dihydroguanosine 5'-triphosphate. GTP + S-Adenosyl-L-methionine + Reduced acceptor <=> (8S)-3',8-Cyclo-7,8-dihydroguanosine 5'-triphosphate + 5'-Deoxyadenosine + L-Methionine + Acceptor (R09394, EC 4.1.99.22). Catalysed by GTP 3',8-cyclase: MOCS1 (100474841).
2. (8S)-3',8-Cyclo-7,8-dihydroguanosine 5'-triphosphate => Precursor Z. (8S)-3',8-Cyclo-7,8-dihydroguanosine 5'-triphosphate + H2O <=> Precursor Z + Diphosphate (R11372, EC 4.6.1.17). Catalysed by GTP 3',8-cyclase / cyclic pyranopterin monophosphate synthase: MOCS1.
3. Precursor Z => Molybdopterin. Precursor Z + 2 Thiocarboxy-[sulfur-carrier protein] <=> Molybdopterin + 2 Sulfur-carrier protein (R09395, EC 2.8.1.12). Catalysed by molybdopterin synthase catalytic subunit: 100475482.
4. Molybdopterin => Adenylated molybdopterin. ATP + Molybdopterin <=> Diphosphate + Adenylated molybdopterin (R09726, EC 2.7.7.75). Catalysed by gephyrin: GPHN (100471953).
5. Adenylated molybdopterin => Molybdoenzyme molybdenum cofactor. Adenylated molybdopterin + Molybdate <=> Molybdoenzyme molybdenum cofactor + AMP + H2O (R09735, EC 2.10.1.1). Catalysed by gephyrin: GPHN.

## Lipoic acid biosynthesis, plants and bacteria, octanoyl-ACP => dihydrolipoyl-E2/H (module M00881, complete in this genome)
1. Octanoyl-[acp] => [Lipoyl-carrier protein E2]-N6-octanoyl-L-lysine. Octanoyl-[acp] + Lipoyl-carrier protein E2 <=> [Lipoyl-carrier protein E2]-N6-octanoyl-L-lysine + Acyl-carrier protein (R12427, EC 2.3.1.181). Catalysed by lipoyl(octanoyl) transferase: LIPT2 (100471664); lipoyltransferase 1: LIPT1 (100480846).
2. [Lipoyl-carrier protein E2]-N6-octanoyl-L-lysine => Enzyme N6-(dihydrolipoyl)lysine. [Lipoyl-carrier protein E2]-N6-octanoyl-L-lysine + [Fe-S] cluster scaffold protein carrying a [4Fe-4S]2+ cluster + 2 S-Adenosyl-L-methionine + 2 Reduced [2Fe-2S] ferredoxin + 8 H+ <=> Enzyme N6-(dihydrolipoyl)lysine + [Fe-S] cluster scaffold protein + 2 Hydrogen sulfide + 4 Fe2+ + 2 L-Methionine + 2 5'-Deoxyadenosine + 2 Oxidized [2Fe-2S] ferredoxin (R12423, EC 2.8.1.8). Catalysed by lipoyl synthase: LIAS (100466678).
3. From the substrate of step 1: Octanoyl-[acp] => [Glycine cleavage system H]-N6-octanoyl-L-lysine. Octanoyl-[acp] + Glycine cleavage system H <=> [Glycine cleavage system H]-N6-octanoyl-L-lysine + Acyl-carrier protein (R12428, EC 2.3.1.181). Catalysed by lipoyl(octanoyl) transferase: LIPT2.
4. [Glycine cleavage system H]-N6-octanoyl-L-lysine => Dihydrolipoylprotein. [Glycine cleavage system H]-N6-octanoyl-L-lysine + [Fe-S] cluster scaffold protein carrying a [4Fe-4S]2+ cluster + 2 S-Adenosyl-L-methionine + 2 Reduced [2Fe-2S] ferredoxin + 8 H+ <=> Dihydrolipoylprotein + [Fe-S] cluster scaffold protein + 2 Hydrogen sulfide + 4 Fe2+ + 2 L-Methionine + 2 5'-Deoxyadenosine + 2 Oxidized [2Fe-2S] ferredoxin (R12424, EC 2.8.1.8). Catalysed by lipoyl synthase: LIAS.

## Glutathione biosynthesis, glutamate => glutathione (module M00118, complete in this genome)
1. L-Glutamate => gamma-L-Glutamyl-L-cysteine. ATP + L-Glutamate + L-Cysteine <=> ADP + Orthophosphate + gamma-L-Glutamyl-L-cysteine (R00894, EC 6.3.2.2). Catalysed by glutamate---cysteine ligase catalytic subunit: GCLC (100466011); glutamate---cysteine ligase regulatory subunit: GCLM (100479329).
2. gamma-L-Glutamyl-L-cysteine => Glutathione. ATP + gamma-L-Glutamyl-L-cysteine + Glycine <=> ADP + Orthophosphate + Glutathione (R00497, EC 6.3.2.3). Catalysed by glutathione synthase: GSS (100482237).

## De novo pyrimidine biosynthesis, glutamine (+ PRPP) => UMP (module M00051, partly present)
1. L-Glutamine => Carbamoyl phosphate. 2 ATP + L-Glutamine + HCO3- + H2O <=> 2 ADP + Orthophosphate + L-Glutamate + Carbamoyl phosphate (R00575, EC 6.3.5.5). Catalysed by carbamoyl-phosphate synthase / aspartate carbamoyltransferase / dihydroorotase: CAD (100465885).
2. Carbamoyl phosphate => N-Carbamoyl-L-aspartate. Carbamoyl phosphate + L-Aspartate <=> Orthophosphate + N-Carbamoyl-L-aspartate (R01397, EC 2.1.3.2). Catalysed by carbamoyl-phosphate synthase / aspartate carbamoyltransferase / dihydroorotase: CAD.
3. N-Carbamoyl-L-aspartate => (S)-Dihydroorotate. (S)-Dihydroorotate + H2O <=> N-Carbamoyl-L-aspartate (R01993, EC 3.5.2.3). Catalysed by carbamoyl-phosphate synthase / aspartate carbamoyltransferase / dihydroorotase: CAD.
4. (S)-Dihydroorotate => Orotate. (S)-Dihydroorotate + Quinone <=> Orotate + Hydroquinone (R01868, EC 1.3.5.2). Catalysed by dihydroorotate dehydrogenase: DHODH (100463993).
5. Orotate + 5-Phospho-alpha-D-ribose 1-diphosphate => Orotidine 5'-phosphate. Orotidine 5'-phosphate + Diphosphate <=> Orotate + 5-Phospho-alpha-D-ribose 1-diphosphate (R01870, EC 2.4.2.10). Catalysed by uridine monophosphate synthetase: UMPS (100474250).
6. Orotidine 5'-phosphate => UMP. Orotidine 5'-phosphate <=> UMP + CO2 (R00965, EC 4.1.1.23). Catalysed by uridine monophosphate synthetase: UMPS.

## Heme biosynthesis, bacteria, glutamyl-tRNA => coproporphyrin III => heme (module M00926, partly present)
1. L-Glutamyl-tRNA(Glu) => (S)-4-Amino-5-oxopentanoate. Reaction R04109. No gene is listed for this step.
2. (S)-4-Amino-5-oxopentanoate => 5-Aminolevulinate. Reaction R02272. No gene is listed for this step.
3. 5-Aminolevulinate => Porphobilinogen. Reaction R00036 (ALAD), as in step 2 of module M00868.
4. Porphobilinogen => Hydroxymethylbilane. Reaction R00084 (HMBS), as in step 3 of module M00868.
5. Hydroxymethylbilane => Uroporphyrinogen III. Reaction R03165 (UROS), as in step 4 of module M00868.
6. Uroporphyrinogen III => Coproporphyrinogen III. Reaction R03197 (UROD), as in step 5 of module M00868.
7. Coproporphyrinogen III => Coproporphyrin III. Coproporphyrinogen III + 3 Oxygen <=> Coproporphyrin III + 3 Hydrogen peroxide (R04178, EC 1.3.3.15). Catalysed by protoporphyrinogen/coproporphyrinogen III oxidase: PPOX.
8. Coproporphyrin III => Fe-coproporphyrin III. Fe-coproporphyrin III + 2 H+ <=> Coproporphyrin III + Fe2+ (R11329, EC 4.99.1.9). Catalysed by protoporphyrin/coproporphyrin ferrochelatase: FECH.
9. Fe-coproporphyrin III => Heme. Reaction R11522. No gene is listed for this step.

## NAD biosynthesis, aspartate => quinolinate => NAD (module M00115, partly present)
1. L-Aspartate => Iminoaspartate. L-Aspartate + NAD+ <=> Iminoaspartate + NADH + H+ (R07410, EC 1.4.1.21). Catalysed by aspartate dehydrogenase: ASPDH (100484510). Alternatively: L-Aspartate + NADP+ <=> Iminoaspartate + NADPH + H+ (R07407, EC 1.4.1.21). Catalysed by aspartate dehydrogenase: ASPDH.
2. Iminoaspartate => Quinolinate. Reaction R04292. No gene is listed for this step.
3. Quinolinate => Nicotinate D-ribonucleotide. Reaction R03348 (QPRT), as in step 7 of module M00912.
4. Nicotinate D-ribonucleotide => Deamino-NAD+. Reaction R03005 (NMNAT2, NMNAT1, NMNAT3), as in step 8 of module M00912.
5. Deamino-NAD+ => NAD+. Reaction R00257 (NADSYN1), as in step 9 of module M00912.

## Further reactions
- L-Glutamate => L-Glutamyl-tRNA(Glu). tRNA(Glu) + L-Glutamate + ATP <=> L-Glutamyl-tRNA(Glu) + Diphosphate + AMP (R05578, EC 6.1.1.17). Catalysed by glutamyl-tRNA synthetase: EARS2 (100477751); bifunctional glutamyl/prolyl-tRNA synthetase: EPRS1 (100472356).
- Malonyl-[acp] methyl ester => 3-Ketoglutaryl-[acp] methyl ester. Malonyl-[acp] methyl ester + Malonyl-[acyl-carrier protein] <=> 3-Ketoglutaryl-[acp] methyl ester + CO2 + Acyl-carrier protein (R10115, EC 2.3.1.179). Catalysed by 3-oxoacyl-[acyl-carrier-protein] synthase II: OXSM (100468188).
- Glutaryl-[acp] methyl ester => 3-Ketopimeloyl-[acp] methyl ester. Glutaryl-[acp] methyl ester + Malonyl-[acyl-carrier protein] <=> 3-Ketopimeloyl-[acp] methyl ester + CO2 + Acyl-carrier protein (R10119, EC 2.3.1.179). Catalysed by 3-oxoacyl-[acyl-carrier-protein] synthase II: OXSM.
- Riboflavin => FMN. ATP + Riboflavin <=> ADP + FMN (R00549, EC 2.7.1.26). Catalysed by riboflavin kinase: RFK (100482275).
- FMN => FAD. ATP + FMN <=> Diphosphate + FAD (R00161, EC 2.7.7.2). Catalysed by FAD synthetase: FLAD1 (100469513).
- 5-Methoxy-2-methyl-3-(all-trans-polyprenyl)benzene-1,4-diol => 3-Demethylubiquinol. 5-Methoxy-2-methyl-3-(all-trans-polyprenyl)benzene-1,4-diol + Reduced acceptor + Oxygen <=> 3-Demethylubiquinol + Acceptor + H2O (R12067, EC 1.14.99.60). Catalysed by 3-demethoxyubiquinol 3-hydroxylase: COQ7.
- Cob(II)yrinate a,c diamide => Adenosyl cobyrinate a,c diamide. 2 ATP + 2 Cob(II)yrinate a,c diamide + [Reduced NADPH---hemoprotein reductase] <=> 2 Triphosphate + 2 Adenosyl cobyrinate a,c diamide + [Oxidized NADPH---hemoprotein reductase] (R12184, EC 2.5.1.17). Catalysed by cob(I)alamin adenosyltransferase: MMAB (100475650).
- D-Fructose 6-phosphate => D-Mannose 6-phosphate. D-Mannose 6-phosphate <=> D-Fructose 6-phosphate (R00772, EC 5.3.1.8). Catalysed by mannose-6-phosphate isomerase: MPI (100471776).
- D-Mannose 6-phosphate <=> D-Mannose 1-phosphate (R01818, EC 5.4.2.8). Catalysed by phosphomannomutase: PMM2 (100469335), PMM1 (100480716).
- D-Mannose 1-phosphate => GDP-mannose. GTP + D-Mannose 1-phosphate <=> Diphosphate + GDP-mannose (R00885, EC 2.7.7.13). Catalysed by mannose-1-phosphate guanylyltransferase: GMPPA (100467258), GMPPB (100474972).
- Dihydropteroate => Dihydrofolate. ATP + Dihydropteroate + L-Glutamate <=> ADP + Orthophosphate + Dihydrofolate (R02237, EC 6.3.2.17). Catalysed by folylpolyglutamate synthase: FPGS (100479804).
- Dihydrofolate <=> Tetrahydrofolate. Tetrahydrofolate + NAD+ <=> Dihydrofolate + NADH + H+ (R00936, EC 1.5.1.3). Catalysed by dihydrofolate reductase: DHFR (100472337).
- Dihydrofolate <=> Tetrahydrofolate. Tetrahydrofolate + NADP+ <=> Dihydrofolate + NADPH + H+ (R00939, EC 1.5.1.3). Catalysed by dihydrofolate reductase: DHFR.
- 2-Oxo-3-hydroxy-4-phosphobutanoate <=> O-Phospho-4-hydroxy-L-threonine. O-Phospho-4-hydroxy-L-threonine + 2-Oxoglutarate <=> 2-Oxo-3-hydroxy-4-phosphobutanoate + L-Glutamate (R05085, EC 2.6.1.52). Catalysed by phosphoserine aminotransferase: 100473091, 100479140.
- Pyridoxine phosphate => Pyridoxal phosphate. Pyridoxine phosphate + Oxygen <=> Hydrogen peroxide + Pyridoxal phosphate (R00278, EC 1.4.3.5). Catalysed by pyridoxamine 5'-phosphate oxidase: PNPO (100473004).
- Thiamin monophosphate => Thiamine. Thiamin monophosphate + H2O <=> Thiamine + Orthophosphate (R02135, EC 3.1.3.1). Catalysed by alkaline phosphatase: ALPL (100463820), ALPI (100465399).
- Thiamine => Thiamin diphosphate. ATP + Thiamine <=> AMP + Thiamin diphosphate (R00619, EC 2.7.6.2). Catalysed by thiamine pyrophosphokinase: TPK1 (100465596).
- L-Valine <=> 3-Methyl-2-oxobutanoic acid. L-Valine + 2-Oxoglutarate <=> 3-Methyl-2-oxobutanoic acid + L-Glutamate (R01214, EC 2.6.1.42). Catalysed by branched-chain amino acid aminotransferase: BCAT1 (100465389), BCAT2 (100471848).
- 3-Aminopropanal => beta-Alanine. 3-Aminopropanal + NAD+ + H2O <=> beta-Alanine + NADH + H+ (R00904, EC 1.2.1.3). Catalysed by aldehyde dehydrogenase (NAD+): ALDH16A1 (100472924), ALDH1B1 (100473421), ALDH2 (100483231), ALDH3A2 (100484362).
- Dihydrolipoylprotein => Enzyme N6-(dihydrolipoyl)lysine. Dihydrolipoylprotein + Lipoyl-carrier protein E2 <=> Glycine cleavage system H + Enzyme N6-(dihydrolipoyl)lysine (R12432, EC 2.3.1.204). Catalysed by lipoyltransferase 1: LIPT1.
- 7,8-Dihydroneopterin 3'-triphosphate => 7,8-Dihydroneopterin. 7,8-Dihydroneopterin 3'-triphosphate + 3 H2O <=> 7,8-Dihydroneopterin + 3 Orthophosphate (R04620, EC 3.1.3.1). Catalysed by alkaline phosphatase: ALPL, ALPI.
- Phylloquinol => Vitamin K1 epoxide. Gla protein + Vitamin K1 epoxide + H2O <=> Gla protein precursor + Phylloquinol + CO2 + Oxygen (R05144, EC 4.1.1.90). Catalysed by vitamin K-dependent gamma-carboxylase: GGCX (100477985).
- Vitamin K1 epoxide => Phylloquinone. Phylloquinone + Oxidized dithiothreitol + H2O <=> Vitamin K1 epoxide + Dithiothreitol (R03511, EC 1.17.4.4). Catalysed by vitamin-K-epoxide reductase (warfarin-sensitive): VKORC1L1 (100473818), VKORC1 (100476494).
- Phylloquinone => Phylloquinol. Phylloquinone + NADH + H+ <=> Phylloquinol + NAD+ (R03816, EC 1.6.5.2). Catalysed by NAD(P)H dehydrogenase (quinone): NQO1 (100475899).
- Heme => Heme O. Heme + H2O + trans,trans-Farnesyl diphosphate <=> Heme O + Diphosphate (R07411, EC 2.5.1.141). Catalysed by heme o synthase: COX10 (100472806).
- Heme O => Heme A. Heme O + H2O + 2 Acceptor <=> Heme A + 2 Reduced acceptor (R07412, EC 1.17.99.9). Catalysed by heme a synthase: COX15 (100465927).
- GTP => 7,8-Dihydroneopterin 3'-triphosphate. GTP + H2O <=> 7,8-Dihydroneopterin 3'-triphosphate + Formate (R00424, EC 3.5.4.16). Catalysed by GTP cyclohydrolase IA: 100465296, GCH1 (105237835).
- 7,8-Dihydroneopterin 3'-triphosphate => 6-Pyruvoyltetrahydropterin. 7,8-Dihydroneopterin 3'-triphosphate <=> 6-Pyruvoyltetrahydropterin + Triphosphate (R04286, EC 4.2.3.12). Catalysed by 6-pyruvoyltetrahydropterin/6-carboxytetrahydropterin synthase: PTS (100480602).
- 6-Pyruvoyltetrahydropterin => Tetrahydrobiopterin. Tetrahydrobiopterin + 2 NADP+ <=> 6-Pyruvoyltetrahydropterin + 2 NADPH + 2 H+ (R08208, EC 1.1.1.153). Catalysed by sepiapterin reductase: SPR (100465478).
- Menaquinol => 2,3-Epoxymenaquinone. 2,3-Epoxymenaquinone + Gla protein + H2O <=> Menaquinol + Gla protein precursor + CO2 + Oxygen (R09991, EC 4.1.1.90). Catalysed by vitamin K-dependent gamma-carboxylase: GGCX.
- 2,3-Epoxymenaquinone => Menaquinone. 2,3-Epoxymenaquinone + Dithiothreitol <=> Menaquinone + Oxidized dithiothreitol + H2O (R09992, EC 1.17.4.4). Catalysed by vitamin-K-epoxide reductase (warfarin-sensitive): VKORC1L1, VKORC1.
- Menaquinone => Menaquinol. Menaquinone + H+ + NADH <=> Menaquinol + NAD+ (R02964, EC 1.6.5.2). Catalysed by NAD(P)H dehydrogenase (quinone): NQO1.
- NAD+ => NADP+. ATP + NAD+ <=> ADP + NADP+ (R00104, EC 2.7.1.23). Catalysed by NAD+ kinase: NADK2 (100478747), NADK (100478855).
- Dihydrofolate <=> Folate. Dihydrofolate + NAD+ <=> Folate + NADH + H+ (R02235, EC 1.5.1.3). Catalysed by dihydrofolate reductase: DHFR.
- Folate => Tetrahydrofolate. Tetrahydrofolate + 2 NAD+ <=> Folate + 2 NADH + 2 H+ (R00937, EC 1.5.1.3). Catalysed by dihydrofolate reductase: DHFR.
- Tetrahydrofolate <=> THF-L-glutamate. ATP + Tetrahydrofolate + L-Glutamate <=> ADP + Orthophosphate + THF-L-glutamate (R00942, EC 6.3.2.17). Catalysed by folylpolyglutamate synthase: FPGS.
- Folate => Tetrahydrofolate. Tetrahydrofolate + 2 NADP+ <=> Folate + 2 NADPH + 2 H+ (R00940, EC 1.5.1.3). Catalysed by dihydrofolate reductase: DHFR.
- Dihydrofolate <=> Folate. Dihydrofolate + NADP+ <=> Folate + NADPH + H+ (R02236, EC 1.5.1.3). Catalysed by dihydrofolate reductase: DHFR.
- Enzyme N6-(dihydrolipoyl)lysine <=> Enzyme N6-(lipoyl)lysine. Enzyme N6-(dihydrolipoyl)lysine + NAD+ <=> Enzyme N6-(lipoyl)lysine + NADH + H+ (R07618, EC 1.8.1.4). Catalysed by dihydrolipoyl dehydrogenase: DLD (100472325).
- beta-Carotene => Retinal. beta-Carotene + Oxygen <=> 2 Retinal (R00032, EC 1.13.11.63). Catalysed by beta-carotene 15,15'-dioxygenase: BCO1 (100483748).
- Pyridoxal <=> Pyridoxal phosphate. Pyridoxal phosphate + H2O <=> Pyridoxal + Orthophosphate (R00173, EC 3.1.3.74). Catalysed by pyridoxal phosphatase: PDXP (105235510); pyridoxal phosphate phosphatase PHOSPHO2: PHOSPHO2 (100472338).
- Pyridoxal <=> Pyridoxal phosphate. ATP + Pyridoxal <=> ADP + Pyridoxal phosphate (R00174, EC 2.7.1.35). Catalysed by pyridoxine kinase: PDXK (100473485).
- L-Methionine => S-Adenosyl-L-methionine. Orthophosphate + Diphosphate + S-Adenosyl-L-methionine <=> ATP + L-Methionine + H2O (R00177, EC 2.5.1.6). Catalysed by S-adenosylmethionine synthetase: MAT2A (100477729), MAT2B (100481953), MAT1A (100483110).
- Nicotinate => Nicotinate D-ribonucleotide. Nicotinate D-ribonucleotide + Diphosphate + ADP + Orthophosphate <=> Nicotinate + 5-Phospho-alpha-D-ribose 1-diphosphate + ATP + H2O + H+ (R01724, EC 6.3.4.21). Catalysed by nicotinate phosphoribosyltransferase: NAPRT (100483862).
- Cob(I)alamin => Cobamide coenzyme. ATP + Cob(I)alamin <=> Triphosphate + Cobamide coenzyme (R01492, EC 2.5.1.17). Catalysed by cob(I)alamin adenosyltransferase: MMAB.
- Pyridoxine <=> Pyridoxine phosphate. ATP + Pyridoxine <=> ADP + Pyridoxine phosphate (R01909, EC 2.7.1.35). Catalysed by pyridoxine kinase: PDXK.
- Pyridoxine <=> Pyridoxine phosphate. Pyridoxine + Orthophosphate <=> Pyridoxine phosphate + H2O (R01911, EC 3.1.3.74). Catalysed by pyridoxal phosphatase: PDXP; pyridoxal phosphate phosphatase PHOSPHO2: PHOSPHO2.
- Retinol <=> Retinal. Retinol + NAD+ <=> Retinal + NADH + H+ (R02124, EC 1.1.1.105). Catalysed by 17beta-estradiol 17-dehydrogenase / all-trans-retinol dehydrogenase (NAD+) / 3alpha(17beta)-hydroxysteroid dehydrogenase (NAD+): HSD17B6 (100474694); all-trans-retinol dehydrogenase (NAD+): SDR16C5 (100464987).
- 3-(4-Hydroxyphenyl)pyruvate => Homogentisate. 3-(4-Hydroxyphenyl)pyruvate + Oxygen <=> Homogentisate + CO2 (R02521, EC 1.13.11.27). Catalysed by 4-hydroxyphenylpyruvate dioxygenase: HPD (100467540).
- L-Cysteine => [Enzyme]-S-sulfanylcysteine. [Enzyme]-cysteine + L-Cysteine <=> [Enzyme]-S-sulfanylcysteine + L-Alanine (R07460, EC 2.8.1.7). Catalysed by cysteine desulfurase: NFS1 (100471423).
- Retinol <=> Retinal. Retinol + NADP+ <=> Retinal + NADPH + H+ (R08379, EC 1.1.1.300). Catalysed by short-chain dehydrogenase/reductase 3: DHRS3 (100481198); retinol dehydrogenase 11: RDH11 (100469186); retinol dehydrogenase 12: RDH12 (100468936); retinol dehydrogenase 13: RDH13 (100470711).
- 7,8-Dihydrobiopterin => Tetrahydrobiopterin. Tetrahydrobiopterin + NADP+ <=> 7,8-Dihydrobiopterin + NADPH + H+ (R11765, EC 1.5.1.3). Catalysed by dihydrofolate reductase: DHFR.
- THF-polyglutamate <=> THF-polyglutamate. ATP + THF-polyglutamate(n) + L-Glutamate <=> ADP + Orthophosphate + THF-polyglutamate(n+1) (R04241, EC 6.3.2.17). Catalysed by folylpolyglutamate synthase: FPGS.
- THF-polyglutamate => Tetrahydrofolate. THF-polyglutamate + (n-1) H2O <=> Tetrahydrofolate + (n-1) L-Glutamate (R04242, EC 3.4.19.9). Catalysed by gamma-glutamyl hydrolase: GGH (100482891).

## Modules complete in this genome
- Ubiquinone biosynthesis, eukaryotes, 4-hydroxybenzoate + polyprenyl-PP => ubiquinone (M00128)
- Ascorbate biosynthesis, animals, glucose-1P => ascorbate (M00129)
- Adenine ribonucleotide biosynthesis, IMP => ADP,ATP (M00049)
- Pyrimidine ribonucleotide biosynthesis, UMP => UDP/UTP,CDP/CTP (M00052)
- C1-unit interconversion, eukaryotes (M00141)
- Glutathione biosynthesis, glutamate => glutathione (M00118)
- Coenzyme A biosynthesis, pantothenate => CoA (M00120)
- Heme biosynthesis, animals and fungi, glycine => heme (M00868)
- Tetrahydrobiopterin biosynthesis, GTP => BH4 (M00842)
- Lipoic acid biosynthesis, plants and bacteria, octanoyl-ACP => dihydrolipoyl-E2/H (M00881)
- Lipoic acid biosynthesis, eukaryotes, octanoyl-ACP => dihydrolipoyl-H (M00882)
- Lipoic acid biosynthesis, animals and bacteria, octanoyl-ACP => dihydrolipoyl-H => dihydrolipoyl-E2 (M00883)
- Molybdenum cofactor biosynthesis, GTP => molybdenum cofactor (M00880)
- NAD biosynthesis, tryptophan => quinolinate => NAD (M00912)
